Transport, periplasmatic in Escherichia coli KTE170 (part 4 of 6)
Subsystem of AGORA2 Escherichia coli KTE170, a genome-scale metabolic model of Escherichia coli KTE170, version 2.01. It holds 1153 reactions.

reaction | equation | compartment | EC | gene rule | PMID
Glycine betaine transport via ABC system, periplasmatic | ATP [cytosol] + glycine betaine [periplasm] + Water [cytosol] → ADP [cytosol] + glycine betaine [cytosol] + proton [cytosol] + hydrogenphosphate [cytosol] | several | - | - | -
Glycine betaine transport via proton symport, reversible, periplasmatic | glycine betaine [periplasm] + proton [periplasm] ⇌ glycine betaine [cytosol] + proton [cytosol] | several | - | - | -
Glycerol 3-phosphate diffusion extracellular to periplasm | Glycerol 3-phosphate [extracellular space] ⇌ Glycerol 3-phosphate [periplasm] | several | - | - | -
sn-Glycerol 3-phosphate transport via ABC system, periplasmatic | ATP [cytosol] + Glycerol 3-phosphate [periplasm] + Water [cytosol] → ADP [cytosol] + Glycerol 3-phosphate [cytosol] + proton [cytosol] + hydrogenphosphate [cytosol] | several | 3.6.3.20 | - | -
glycerol-3-phosphate transport in via proton symport irreversible, periplasmatic | Glycerol 3-phosphate [periplasm] + proton [periplasm] → Glycerol 3-phosphate [cytosol] + proton [cytosol] | several | - | - | -
Gly-Cys diffusion extracellular to periplasm | Gly-Cys [extracellular space] ⇌ Gly-Cys [periplasm] | several | - | - | -
Gly-Cys ABC transporter, periplasmatic | ATP [cytosol] + Gly-Cys [periplasm] + Water [cytosol] → ADP [cytosol] + Gly-Cys [cytosol] + proton [cytosol] + hydrogenphosphate [cytosol] | several | - | - | -
Glycerol diffusion extracellular to periplasm | Glycerol [extracellular space] ⇌ Glycerol [periplasm] | several | - | - | -
Glycerol Transport via Channel, periplasmatic | Glycerol [cytosol] ⇌ Glycerol [periplasm] | several | - | - | -
Glycyl-L-glutamine diffusion extracellular to periplasm | Glycyl-L-glutamine [extracellular space] ⇌ Glycyl-L-glutamine [periplasm] | several | - | - | -
Glycyl-L-glutamine transport via ABC system, periplasmatic | ATP [cytosol] + Glycyl-L-glutamine [periplasm] + Water [cytosol] → ADP [cytosol] + Glycyl-L-glutamine [cytosol] + proton [cytosol] + hydrogenphosphate [cytosol] | several | - | - | -
Glycyl-L-glutamate diffusion extracellular to periplasm | Glycyl-L-glutamate [extracellular space] ⇌ Glycyl-L-glutamate [periplasm] | several | - | - | -
Glycyl-L-glutamate transport via ABC system, periplasmatic | ATP [cytosol] + Glycyl-L-glutamate [periplasm] + Water [cytosol] → ADP [cytosol] + Glycyl-L-glutamate [cytosol] + proton [cytosol] + hydrogenphosphate [cytosol] | several | - | - | -
Glycylleucine diffusion extracellular to periplasm | Glycylleucine [extracellular space] ⇌ Glycylleucine [periplasm] | several | - | - | -
Transport of Glycylleucine by the Apical Pept1 Amino Acid Transporters, periplasmatic | Glycylleucine [periplasm] + proton [periplasm] → Glycylleucine [cytosol] + proton [cytosol] | several | - | - | -
Glycyl-L-methionine diffusion extracellular to periplasm | Glycyl-L-methionine [extracellular space] ⇌ Glycyl-L-methionine [periplasm] | several | - | - | -
Glycyl-L-methionine transport via ABC system, periplasmatic | ATP [cytosol] + Glycyl-L-methionine [periplasm] + Water [cytosol] → ADP [cytosol] + Glycyl-L-methionine [cytosol] + proton [cytosol] + hydrogenphosphate [cytosol] | several | - | - | -
Glycylphenylalanine diffusion extracellular to periplasm | Glycylphenylalanine [extracellular space] ⇌ Glycylphenylalanine [periplasm] | several | - | - | -
Glycyl-L-phenylalanine transport via ABC system, periplasmatic | ATP [cytosol] + Glycylphenylalanine [periplasm] + Water [cytosol] → ADP [cytosol] + Glycylphenylalanine [cytosol] + proton [cytosol] + hydrogenphosphate [cytosol] | several | - | - | -
Glycylproline diffusion extracellular to periplasm | Glycylproline [extracellular space] ⇌ Glycylproline [periplasm] | several | - | - | -
Glycyl-L-proline transport via ABC system, periplasmatic | ATP [cytosol] + Glycylproline [periplasm] + Water [cytosol] → ADP [cytosol] + Glycylproline [cytosol] + proton [cytosol] + hydrogenphosphate [cytosol] | several | - | - | -
Glycyl-L-tyrosine diffusion extracellular to periplasm | Glycyl-L-tyrosine [extracellular space] ⇌ Glycyl-L-tyrosine [periplasm] | several | - | - | -
Glycyl-L-tyrosine transport via ABC system, periplasmatic | ATP [cytosol] + Glycyl-L-tyrosine [periplasm] + Water [cytosol] → ADP [cytosol] + Glycyl-L-tyrosine [cytosol] + proton [cytosol] + hydrogenphosphate [cytosol] | several | - | - | -
Glycine diffusion extracellular to periplasm | Glycine [extracellular space] ⇌ Glycine [periplasm] | several | - | - | -
Glycine Reversible Transport via Proton Symport, periplasmatic | Glycine [periplasm] + proton [periplasm] ⇌ Glycine [cytosol] + proton [cytosol] | several | - | - | -
Gemfibrozil 1-O-Beta-Glucuronide diffusion extracellular to periplasm | Gemfibrozil 1-O-Beta-Glucuronide [extracellular space] ⇌ Gemfibrozil 1-O-Beta-Glucuronide [periplasm] | several | - | - | -
Glucuronate transport in via proton symport Gemfibrozil 1-O-Beta-Glucuronide, periplasmatic | Gemfibrozil 1-O-Beta-Glucuronide [periplasm] + proton [periplasm] → Gemfibrozil 1-O-Beta-Glucuronide [cytosol] + proton [cytosol] | several | - | - | -
M3 Glucuronide diffusion extracellular to periplasm | M3 Glucuronide [extracellular space] ⇌ M3 Glucuronide [periplasm] | several | - | - | -
Glucuronate transport in via proton symport M3 Glucuronide, periplasmatic | M3 Glucuronide [periplasm] + proton [periplasm] → M3 Glucuronide [cytosol] + proton [cytosol] | several | - | - | -
beta-glucuronidase reaction product export Gemfibrozil M3 (Benzoic Acid Metabolite), periplasmatic | Gemfibrozil M3 (Benzoic Acid Metabolite) [cytosol] → Gemfibrozil M3 (Benzoic Acid Metabolite) [periplasm] | several | - | - | -
Gemfibrozil M3 (Benzoic Acid Metabolite) diffusion extracellular to periplasm | Gemfibrozil M3 (Benzoic Acid Metabolite) [extracellular space] ⇌ Gemfibrozil M3 (Benzoic Acid Metabolite) [periplasm] | several | - | - | -
M2 Glucuronide diffusion extracellular to periplasm | M2 Glucuronide [extracellular space] ⇌ M2 Glucuronide [periplasm] | several | - | - | -
Glucuronate transport in via proton symport M2 Glucuronide, periplasmatic | M2 Glucuronide [periplasm] + proton [periplasm] → M2 Glucuronide [cytosol] + proton [cytosol] | several | - | - | -
beta-glucuronidase reaction product export Gemfibrozil M2 (Benzyl Alcohol Metabolite), periplasmatic | Gemfibrozil M2 (Benzyl Alcohol Metabolite) [cytosol] → Gemfibrozil M2 (Benzyl Alcohol Metabolite) [periplasm] | several | - | - | -
Gemfibrozil M2 (Benzyl Alcohol Metabolite) diffusion extracellular to periplasm | Gemfibrozil M2 (Benzyl Alcohol Metabolite) [extracellular space] ⇌ Gemfibrozil M2 (Benzyl Alcohol Metabolite) [periplasm] | several | - | - | -
M1 Glucuronide diffusion extracellular to periplasm | M1 Glucuronide [extracellular space] ⇌ M1 Glucuronide [periplasm] | several | - | - | -
Glucuronate transport in via proton symport M1 Glucuronide, periplasmatic | M1 Glucuronide [periplasm] + proton [periplasm] → M1 Glucuronide [cytosol] + proton [cytosol] | several | - | - | -
beta-glucuronidase reaction product export Gemfibrozil M1 (4-Ring Hydroxylated Metabolite), periplasmatic | Gemfibrozil M1 (4-Ring Hydroxylated Metabolite) [cytosol] → Gemfibrozil M1 (4-Ring Hydroxylated Metabolite) [periplasm] | several | - | - | -
Gemfibrozil M1 (4-Ring Hydroxylated Metabolite) diffusion extracellular to periplasm | Gemfibrozil M1 (4-Ring Hydroxylated Metabolite) [extracellular space] ⇌ Gemfibrozil M1 (4-Ring Hydroxylated Metabolite) [periplasm] | several | - | - | -
beta-glucuronidase reaction product export Gemfibrozil, periplasmatic | Gemfibrozil [cytosol] → Gemfibrozil [periplasm] | several | - | - | -
Gemfibrozil diffusion extracellular to periplasm | Gemfibrozil [extracellular space] ⇌ Gemfibrozil [periplasm] | several | - | - | -
Guanosine diffusion extracellular to periplasm | Guanosine [extracellular space] ⇌ Guanosine [periplasm] | several | - | - | -
Guanosine Transport in via Proton Symport Reversible, periplasmatic | Guanosine [periplasm] + proton [periplasm] ⇌ Guanosine [cytosol] + proton [cytosol] | several | - | - | -
glucuronide-thiomethyl-acetaminophen conjugate diffusion extracellular to periplasm | glucuronide-thiomethyl-acetaminophen conjugate [extracellular space] ⇌ glucuronide-thiomethyl-acetaminophen conjugate [periplasm] | several | - | - | -
Glucuronate transport in via proton symport glucuronide-thiomethyl-acetaminophen conjugate, periplasmatic | glucuronide-thiomethyl-acetaminophen conjugate [periplasm] + proton [periplasm] → glucuronide-thiomethyl-acetaminophen conjugate [cytosol] + proton [cytosol] | several | - | - | -
Water diffusion extracellular to periplasm | Water [extracellular space] ⇌ Water [periplasm] | several | - | - | -
H2O Transport via Diffusion, periplasmatic | Water [periplasm] ⇌ Water [cytosol] | several | - | - | -
hydrogen transport, periplasmatic | Hydrogen [cytosol] ⇌ Hydrogen [periplasm] | several | - | - | -
Hydrogen diffusion extracellular to periplasm | Hydrogen [extracellular space] ⇌ Hydrogen [periplasm] | several | - | - | -
Hexadecanoate (n-C16:0) diffusion extracellular to periplasm | Hexadecanoate (n-C16:0) [extracellular space] ⇌ Hexadecanoate (n-C16:0) [periplasm] | several | - | - | -
Hexadecanoate transport via proton symport, periplasmatic | proton [periplasm] + Hexadecanoate (n-C16:0) [periplasm] → proton [cytosol] + Hexadecanoate (n-C16:0) [cytosol] | several | - | - | -
hexanesulfonate diffusion extracellular to periplasm | hexanesulfonate [extracellular space] ⇌ hexanesulfonate [periplasm] | several | - | - | -
hexanesulfonate transport via ABC system, periplasmatic | ATP [cytosol] + Water [cytosol] + hexanesulfonate [periplasm] → ADP [cytosol] + proton [cytosol] + hexanesulfonate [cytosol] + hydrogenphosphate [cytosol] | several | - | - | -
Mercury (Hg+2) ABC transporter, periplasmatic | ATP [cytosol] + Water [cytosol] + Hg2+ [cytosol] → ADP [cytosol] + proton [cytosol] + Hg2+ [periplasm] + hydrogenphosphate [cytosol] | several | - | - | -
Hg2+ diffusion extracellular to periplasm | Hg2+ [extracellular space] ⇌ Hg2+ [periplasm] | several | - | - | -
L-histidine diffusion extracellular to periplasm | L-histidine [extracellular space] ⇌ L-histidine [periplasm] | several | - | - | -
Transport of L-Histidine by Y+ Transporter, periplasmatic | L-histidine [cytosol] ⇌ L-histidine [periplasm] | several | - | - | -
L-histidine transport via ABC system, periplasmatic | ATP [cytosol] + Water [cytosol] + L-histidine [periplasm] → ADP [cytosol] + proton [cytosol] + L-histidine [cytosol] + hydrogenphosphate [cytosol] | several | 3.6.3.21 | - | -
L histidine transport in via proton symport, periplasmatic | proton [periplasm] + L-histidine [periplasm] → proton [cytosol] + L-histidine [cytosol] | several | - | - | -
Hesperetin 3,7-Diglucuronide diffusion extracellular to periplasm | Hesperetin 3,7-Diglucuronide [extracellular space] ⇌ Hesperetin 3,7-Diglucuronide [periplasm] | several | - | - | -
Glucuronate transport in via proton symport Hesperetin 3 7-Diglucuronide, periplasmatic | proton [periplasm] + Hesperetin 3,7-Diglucuronide [periplasm] → proton [cytosol] + Hesperetin 3,7-Diglucuronide [cytosol] | several | - | - | -
Hesperetin 3-O-Glucuronide 7-Sulfate diffusion extracellular to periplasm | Hesperetin 3-O-Glucuronide 7-Sulfate [extracellular space] ⇌ Hesperetin 3-O-Glucuronide 7-Sulfate [periplasm] | several | - | - | -
Glucuronate transport in via proton symport Hesperetin 3-O-Glucuronide 7-Sulfate, periplasmatic | proton [periplasm] + Hesperetin 3-O-Glucuronide 7-Sulfate [periplasm] → proton [cytosol] + Hesperetin 3-O-Glucuronide 7-Sulfate [cytosol] | several | - | - | -
Hesperetin 3-O-Glucuronide (Aglycone Of Hesperidin) diffusion extracellular to periplasm | Hesperetin 3-O-Glucuronide (Aglycone Of Hesperidin) [extracellular space] ⇌ Hesperetin 3-O-Glucuronide (Aglycone Of Hesperidin) [periplasm] | several | - | - | -
Glucuronate transport in via proton symport Hesperetin 3-O-Glucuronide (Aglycone Of Hesperidin), periplasmatic | proton [periplasm] + Hesperetin 3-O-Glucuronide (Aglycone Of Hesperidin) [periplasm] → proton [cytosol] + Hesperetin 3-O-Glucuronide (Aglycone Of Hesperidin) [cytosol] | several | - | - | -
beta-glucuronidase reaction product export Hesperetin 3-O-Glucuronide (Aglycone Of Hesperidin), periplasmatic | Hesperetin 3-O-Glucuronide (Aglycone Of Hesperidin) [cytosol] → Hesperetin 3-O-Glucuronide (Aglycone Of Hesperidin) [periplasm] | several | - | - | -
beta-glucuronidase reaction product export Hesperetin 3-O-Sulfate, periplasmatic | Hesperetin 3-O-Sulfate [cytosol] → Hesperetin 3-O-Sulfate [periplasm] | several | - | - | -
Hesperetin 3-O-Sulfate diffusion extracellular to periplasm | Hesperetin 3-O-Sulfate [extracellular space] ⇌ Hesperetin 3-O-Sulfate [periplasm] | several | - | - | -
Hesperetin 7-O-Glucuronide 3-Sulfate diffusion extracellular to periplasm | Hesperetin 7-O-Glucuronide 3-Sulfate [extracellular space] ⇌ Hesperetin 7-O-Glucuronide 3-Sulfate [periplasm] | several | - | - | -
Glucuronate transport in via proton symport Hesperetin 7-O-Glucuronide 3-Sulfate, periplasmatic | proton [periplasm] + Hesperetin 7-O-Glucuronide 3-Sulfate [periplasm] → proton [cytosol] + Hesperetin 7-O-Glucuronide 3-Sulfate [cytosol] | several | - | - | -
Hesperetin 7-O-Glucuronide (Aglycone Of Hesperidin) diffusion extracellular to periplasm | Hesperetin 7-O-Glucuronide (Aglycone Of Hesperidin) [extracellular space] ⇌ Hesperetin 7-O-Glucuronide (Aglycone Of Hesperidin) [periplasm] | several | - | - | -
Glucuronate transport in via proton symport Hesperetin 7-O-Glucuronide (Aglycone Of Hesperidin), periplasmatic | proton [periplasm] + Hesperetin 7-O-Glucuronide (Aglycone Of Hesperidin) [periplasm] → proton [cytosol] + Hesperetin 7-O-Glucuronide (Aglycone Of Hesperidin) [cytosol] | several | - | - | -
beta-glucuronidase reaction product export Hesperetin 7-O-Glucuronide (Aglycone Of Hesperidin), periplasmatic | Hesperetin 7-O-Glucuronide (Aglycone Of Hesperidin) [cytosol] → Hesperetin 7-O-Glucuronide (Aglycone Of Hesperidin) [periplasm] | several | - | - | -
beta-glucuronidase reaction product export Hesperetin 7-O-Sulfate, periplasmatic | Hesperetin 7-O-Sulfate [cytosol] → Hesperetin 7-O-Sulfate [periplasm] | several | - | - | -
Hesperetin 7-O-Sulfate diffusion extracellular to periplasm | Hesperetin 7-O-Sulfate [extracellular space] ⇌ Hesperetin 7-O-Sulfate [periplasm] | several | - | - | -
beta-glucuronidase reaction product export Hesperetin, periplasmatic | Hesperetin [cytosol] → Hesperetin [periplasm] | several | - | - | -
Hesperetin diffusion extracellular to periplasm | Hesperetin [extracellular space] ⇌ Hesperetin [periplasm] | several | - | - | -
Hypoxanthine diffusion extracellular to periplasm | Hypoxanthine [extracellular space] ⇌ Hypoxanthine [periplasm] | several | - | - | -
Hypoxanthine transport irreversible, periplasmatic | Hypoxanthine [periplasm] → Hypoxanthine [cytosol] | several | - | - | -
proton diffusion extracellular to periplasm | proton [extracellular space] ⇌ proton [periplasm] | several | - | - | -
ibuprofen acyl glucuronide diffusion extracellular to periplasm | ibuprofen acyl glucuronide [extracellular space] ⇌ ibuprofen acyl glucuronide [periplasm] | several | - | - | -
Glucuronate transport in via proton symport ibuprofen acyl glucuronide, periplasmatic | proton [periplasm] + ibuprofen acyl glucuronide [periplasm] → proton [cytosol] + ibuprofen acyl glucuronide [cytosol] | several | - | - | -
beta-glucuronidase reaction product export ibuprofen-S, periplasmatic | ibuprofen-S [cytosol] → ibuprofen-S [periplasm] | several | - | - | -
ibuprofen-S diffusion extracellular to periplasm | ibuprofen-S [extracellular space] ⇌ ibuprofen-S [periplasm] | several | - | - | -
L-Idonate diffusion extracellular to periplasm | L-Idonate [extracellular space] ⇌ L-Idonate [periplasm] | several | - | - | -
L-idonate transport via proton symport, reversible, periplasmatic | proton [periplasm] + L-Idonate [periplasm] ⇌ proton [cytosol] + L-Idonate [cytosol] | several | 3.6.3 | - | -
L-isoleucine diffusion extracellular to periplasm | L-isoleucine [extracellular space] ⇌ L-isoleucine [periplasm] | several | - | - | -
L-isoleucine transport via ABC system, periplasmatic | ATP [cytosol] + Water [cytosol] + L-isoleucine [periplasm] → ADP [cytosol] + proton [cytosol] + L-isoleucine [cytosol] + hydrogenphosphate [cytosol] | several | - | - | -
L-isoleucine reversible transport via proton symport, periplasmatic | proton [periplasm] + L-isoleucine [periplasm] ⇌ proton [cytosol] + L-isoleucine [cytosol] | several | - | - | -
Indomethacin Glucuronide diffusion extracellular to periplasm | Indomethacin Glucuronide [extracellular space] ⇌ Indomethacin Glucuronide [periplasm] | several | - | - | -
Glucuronate transport in via proton symport Indomethacin Glucuronide, periplasmatic | proton [periplasm] + Indomethacin Glucuronide [periplasm] → proton [cytosol] + Indomethacin Glucuronide [cytosol] | several | - | - | -
beta-glucuronidase reaction product export Indomethacin, periplasmatic | Indomethacin [cytosol] → Indomethacin [periplasm] | several | - | - | -
Indomethacin diffusion extracellular to periplasm | Indomethacin [extracellular space] ⇌ Indomethacin [periplasm] | several | - | - | -
indole-3-acetate diffusion extracellular to periplasm | indole-3-acetate [extracellular space] ⇌ indole-3-acetate [periplasm] | several | - | - | -
Indole-3-acetate transport in via proton symport reversible, periplasmatic | proton [periplasm] + indole-3-acetate [periplasm] ⇌ proton [cytosol] + indole-3-acetate [cytosol] | several | - | - | -
Indole diffusion extracellular to periplasm | Indole [extracellular space] ⇌ Indole [periplasm] | several | - | - | -
Indole transport via proton symport, reversible, periplasmatic | proton [periplasm] + Indole [periplasm] ⇌ proton [cytosol] + Indole [cytosol] | several | - | - | -
Inosine diffusion extracellular to periplasm | Inosine [extracellular space] ⇌ Inosine [periplasm] | several | - | - | -
Inosine Transport in via Proton Symport, Reversible, periplasmatic | proton [periplasm] + Inosine [periplasm] ⇌ proton [cytosol] + Inosine [cytosol] | several | - | - | -
Indanyl Glucuronide M1 diffusion extracellular to periplasm | Indanyl Glucuronide M1 [extracellular space] ⇌ Indanyl Glucuronide M1 [periplasm] | several | - | - | -
Glucuronate transport in via proton symport Indanyl Glucuronide M1, periplasmatic | proton [periplasm] + Indanyl Glucuronide M1 [periplasm] → proton [cytosol] + Indanyl Glucuronide M1 [cytosol] | several | - | - | -
beta-glucuronidase reaction product export Indinavir, periplasmatic | Indinavir [cytosol] → Indinavir [periplasm] | several | - | - | -
Indinavir diffusion extracellular to periplasm | Indinavir [extracellular space] ⇌ Indinavir [periplasm] | several | - | - | -
Isethionic acid diffusion extracellular to periplasm | Isethionic acid [extracellular space] ⇌ Isethionic acid [periplasm] | several | - | - | -
isethionate transport via ABC system, periplasmatic | ATP [cytosol] + Water [cytosol] + Isethionic acid [periplasm] → ADP [cytosol] + proton [cytosol] + Isethionic acid [cytosol] + hydrogenphosphate [cytosol] | several | - | - | -
Isoniazid diffusion extracellular to periplasm | Isoniazid [extracellular space] ⇌ Isoniazid [periplasm] | several | - | - | -
Isoniazid permease, periplasmatic | Isoniazid [periplasm] ⇌ Isoniazid [cytosol] | several | - | - | -
Isosorbide 5-Mononitrate 2-Beta-D-Glucuronide diffusion extracellular to periplasm | Isosorbide 5-Mononitrate 2-Beta-D-Glucuronide [extracellular space] ⇌ Isosorbide 5-Mononitrate 2-Beta-D-Glucuronide [periplasm] | several | - | - | -
Glucuronate transport in via proton symport Isosorbide 5-Mononitrate 2-Beta-D-Glucuronide, periplasmatic | proton [periplasm] + Isosorbide 5-Mononitrate 2-Beta-D-Glucuronide [periplasm] → proton [cytosol] + Isosorbide 5-Mononitrate 2-Beta-D-Glucuronide [cytosol] | several | - | - | -
beta-glucuronidase reaction product export Isosorbide 5-Mononitrate, periplasmatic | Isosorbide 5-Mononitrate [cytosol] → Isosorbide 5-Mononitrate [periplasm] | several | - | - | -
Isosorbide 5-Mononitrate  diffusion extracellular to periplasm | Isosorbide 5-Mononitrate [extracellular space] ⇌ Isosorbide 5-Mononitrate [periplasm] | several | - | - | -
Ketoprofen Glucuronide diffusion extracellular to periplasm | Ketoprofen Glucuronide [extracellular space] ⇌ Ketoprofen Glucuronide [periplasm] | several | - | - | -
Glucuronate transport in via proton symport Ketoprofen Glucuronide, periplasmatic | proton [periplasm] + Ketoprofen Glucuronide [periplasm] → proton [cytosol] + Ketoprofen Glucuronide [cytosol] | several | - | - | -
beta-glucuronidase reaction product export Ketoprofen (2-(3-Benzoylphenyl)Propionic Acid), periplasmatic | Ketoprofen (2-(3-Benzoylphenyl)Propionic Acid) [cytosol] → Ketoprofen (2-(3-Benzoylphenyl)Propionic Acid) [periplasm] | several | - | - | -
Ketoprofen (2-(3-Benzoylphenyl)Propionic Acid) diffusion extracellular to periplasm | Ketoprofen (2-(3-Benzoylphenyl)Propionic Acid) [extracellular space] ⇌ Ketoprofen (2-(3-Benzoylphenyl)Propionic Acid) [periplasm] | several | - | - | -
potassium diffusion extracellular to periplasm | potassium [extracellular space] ⇌ potassium [periplasm] | several | - | - | -
potassium transport via uniport reversible (facilitated diffusion), periplasmatic | potassium [periplasm] ⇌ potassium [cytosol] | several | - | - | -
potassium proton antiporter irreversible, periplasmatic | proton [periplasm] + potassium [cytosol] → proton [cytosol] + potassium [periplasm] | several | - | - | -
Lactulose diffusion extracellular to periplasm | Lactulose [extracellular space] ⇌ Lactulose [periplasm] | several | - | - | -
Lactulose transport via proton symport, periplasmatic | proton [periplasm] + Lactulose [periplasm] ⇌ proton [cytosol] + Lactulose [cytosol] | several | - | - | -
D-lactate diffusion extracellular to periplasm | D-lactate [extracellular space] ⇌ D-lactate [periplasm] | several | - | - | -
D-Lactate Transport via Proton Symport, periplasmatic | proton [periplasm] + D-lactate [periplasm] ⇌ proton [cytosol] + D-lactate [cytosol] | several | - | - | -
L-lactate diffusion extracellular to periplasm | L-lactate [extracellular space] ⇌ L-lactate [periplasm] | several | - | - | -
L-Lactate Reversible Transport via Proton Symport, periplasmatic | proton [periplasm] + L-lactate [periplasm] ⇌ proton [cytosol] + L-lactate [cytosol] | several | - | - | -
Lactose diffusion extracellular to periplasm | Lactose [extracellular space] ⇌ Lactose [periplasm] | several | - | - | -
lactose transport via ABC system (import), periplasmatic | ATP [cytosol] + Water [cytosol] + Lactose [periplasm] → ADP [cytosol] + proton [cytosol] + Lactose [cytosol] + hydrogenphosphate [cytosol] | several | - | - | -
Lactose transport via proton symport, periplasmatic | proton [periplasm] + Lactose [periplasm] ⇌ proton [cytosol] + Lactose [cytosol] | several | - | - | -
L-cysteate(1-) diffusion extracellular to periplasm | L-cysteate(1-) [extracellular space] ⇌ L-cysteate(1-) [periplasm] | several | - | - | -
L-cysteate transport via ABC system, periplasmatic | L-cysteate(1-) [periplasm] + ATP [cytosol] + Water [cytosol] → L-cysteate(1-) [cytosol] + ADP [cytosol] + proton [cytosol] + hydrogenphosphate [cytosol] | several | - | - | -
L-leucine diffusion extracellular to periplasm | L-leucine [extracellular space] ⇌ L-leucine [periplasm] | several | - | - | -
L-leucine transport via ABC system, periplasmatic | ATP [cytosol] + Water [cytosol] + L-leucine [periplasm] → ADP [cytosol] + proton [cytosol] + L-leucine [cytosol] + hydrogenphosphate [cytosol] | several | - | - | -
L-leucine reversible transport via proton symport, periplasmatic | proton [periplasm] + L-leucine [periplasm] ⇌ proton [cytosol] + L-leucine [cytosol] | several | - | - | -
beta-glucuronidase reaction product export Losartan-E3174/ losartan-M6, periplasmatic | Losartan-E3174/ losartan-M6 [cytosol] → Losartan-E3174/ losartan-M6 [periplasm] | several | - | - | -
Losartan-E3174/ losartan-M6 diffusion extracellular to periplasm | Losartan-E3174/ losartan-M6 [extracellular space] ⇌ Losartan-E3174/ losartan-M6 [periplasm] | several | - | - | -
Losartan-N1-glucuronide diffusion extracellular to periplasm | Losartan-N1-glucuronide [extracellular space] ⇌ Losartan-N1-glucuronide [periplasm] | several | - | - | -
Glucuronate transport in via proton symport Losartan-N1-glucuronide, periplasmatic | proton [periplasm] + Losartan-N1-glucuronide [periplasm] → proton [cytosol] + Losartan-N1-glucuronide [cytosol] | several | - | - | -
Losartan-M4 (glucuronide derivative) diffusion extracellular to periplasm | Losartan-M4 (glucuronide derivative) [extracellular space] ⇌ Losartan-M4 (glucuronide derivative) [periplasm] | several | - | - | -
Glucuronate transport in via proton symport Losartan-M4 (glucuronide derivative), periplasmatic | proton [periplasm] + Losartan-M4 (glucuronide derivative) [periplasm] → proton [cytosol] + Losartan-M4 (glucuronide derivative) [cytosol] | several | - | - | -
Losartan-N2-glucuronide / Losartan-M7 diffusion extracellular to periplasm | Losartan-N2-glucuronide / Losartan-M7 [extracellular space] ⇌ Losartan-N2-glucuronide / Losartan-M7 [periplasm] | several | - | - | -
Glucuronate transport in via proton symport Losartan-N2-glucuronide / Losartan-M7, periplasmatic | proton [periplasm] + Losartan-N2-glucuronide / Losartan-M7 [periplasm] → proton [cytosol] + Losartan-N2-glucuronide / Losartan-M7 [cytosol] | several | - | - | -
beta-glucuronidase reaction product export Losartan, periplasmatic | Losartan [cytosol] → Losartan [periplasm] | several | - | - | -
Losartan diffusion extracellular to periplasm | Losartan [extracellular space] ⇌ Losartan [periplasm] | several | - | - | -
Glycodeoxycholic Acid diffusion extracellular to periplasm | Glycodeoxycholic Acid [extracellular space] ⇌ Glycodeoxycholic Acid [periplasm] | several | - | - | -
Maltohexaose diffusion extracellular to periplasm | Maltohexaose [extracellular space] ⇌ Maltohexaose [periplasm] | several | - | - | -
maltohexaose transport via ABC system, periplasmatic | ATP [cytosol] + Water [cytosol] + Maltohexaose [periplasm] → ADP [cytosol] + proton [cytosol] + Maltohexaose [cytosol] + hydrogenphosphate [cytosol] | several | - | - | -
maltotriose diffusion extracellular to periplasm | maltotriose [extracellular space] ⇌ maltotriose [periplasm] | several | - | - | -
Maltotriose transport via ABC system, periplasmatic | ATP [cytosol] + Water [cytosol] + maltotriose [periplasm] → ADP [cytosol] + proton [cytosol] + maltotriose [cytosol] + hydrogenphosphate [cytosol] | several | 3.6.3 | - | -
Maltose diffusion extracellular to periplasm | Maltose [extracellular space] ⇌ Maltose [periplasm] | several | - | - | -
maltose transport via ABC system, periplasmatic | ATP [cytosol] + Water [cytosol] + Maltose [periplasm] → ADP [cytosol] + proton [cytosol] + Maltose [cytosol] + hydrogenphosphate [cytosol] | several | 3.6.3.19 | - | -
maltose transport via PEP:Pyr PTS, periplasmatic | Maltose [periplasm] + Phosphoenolpyruvate [cytosol] → Maltose 6-phosphate [cytosol] + Pyruvate [cytosol] | several | - | - | -
(S)-malate(2-) diffusion extracellular to periplasm | L-malate [extracellular space] ⇌ L-malate [periplasm] | several | - | - | -
Malate transport via proton symport (2 H), periplasmatic | 2 proton [periplasm] + L-malate [periplasm] → 2 proton [cytosol] + L-malate [cytosol] | several | - | - | -
L-malate reversible transport via proton symport, periplasmatic | proton [periplasm] + L-malate [periplasm] ⇌ proton [cytosol] + L-malate [cytosol] | several | - | - | -
D-Mannose 6-phosphate diffusion extracellular to periplasm | D-Mannose 6-phosphate [extracellular space] ⇌ D-Mannose 6-phosphate [periplasm] | several | - | - | -
Mannose-6-phosphate transport via phosphate antiport, periplasmatic | D-Mannose 6-phosphate [periplasm] + 2 hydrogenphosphate [cytosol] → D-Mannose 6-phosphate [cytosol] + 2 hydrogenphosphate [periplasm] | several | - | - | -
mannotriose (beta-1,4) diffusion extracellular to periplasm | mannotriose (beta-1,4) [extracellular space] ⇌ mannotriose (beta-1,4) [periplasm] | several | - | - | -
mannotriose transport via ABC transporter, periplasmatic | ATP [cytosol] + Water [cytosol] + mannotriose (beta-1,4) [periplasm] → ADP [cytosol] + proton [cytosol] + mannotriose (beta-1,4) [cytosol] + hydrogenphosphate [cytosol] | several | - | - | -
D-Mannose diffusion extracellular to periplasm | D-Mannose [extracellular space] ⇌ D-Mannose [periplasm] | several | - | - | -
mannose transport via ABC transporter, periplasmatic | ATP [cytosol] + Water [cytosol] + D-Mannose [periplasm] → ADP [cytosol] + proton [cytosol] + D-Mannose [cytosol] + hydrogenphosphate [cytosol] | several | - | - | -
D-mannose transport via PEP:Pyr PTS, periplasmatic | D-Mannose [periplasm] + Phosphoenolpyruvate [cytosol] → D-Mannose 6-phosphate [cytosol] + Pyruvate [cytosol] | several | - | - | -
Midazolam-Glucuronide diffusion extracellular to periplasm | Midazolam-Glucuronide [extracellular space] ⇌ Midazolam-Glucuronide [periplasm] | several | - | - | -
Glucuronate transport in via proton symport Midazolam-glucuronide, periplasmatic | proton [periplasm] + Midazolam-Glucuronide [periplasm] → proton [cytosol] + Midazolam-Glucuronide [cytosol] | several | - | - | -
Midazolam Glucuronide diffusion extracellular to periplasm | Midazolam Glucuronide [extracellular space] ⇌ Midazolam Glucuronide [periplasm] | several | - | - | -
Glucuronate transport in via proton symport Midazolam Glucuronide, periplasmatic | proton [periplasm] + Midazolam Glucuronide [periplasm] → proton [cytosol] + Midazolam Glucuronide [cytosol] | several | - | - | -
beta-glucuronidase reaction product export Midazolam, periplasmatic | Midazolam [cytosol] → Midazolam [periplasm] | several | - | - | -
Midazolam diffusion extracellular to periplasm | Midazolam [extracellular space] ⇌ Midazolam [periplasm] | several | - | - | -
Melibiose diffusion extracellular to periplasm | Melibiose [extracellular space] ⇌ Melibiose [periplasm] | several | - | - | -
Melibiose transport in via symport, reversible, periplasmatic | proton [periplasm] + Melibiose [periplasm] ⇌ proton [cytosol] + Melibiose [cytosol] | several | - | - | -
methanol diffusion extracellular to periplasm | methanol [extracellular space] ⇌ methanol [periplasm] | several | - | - | -
Methanol Diffusion, periplasmatic | methanol [periplasm] ⇌ methanol [cytosol] | several | - | - | -
L-methionyl-L-alanine diffusion extracellular to periplasm | L-methionyl-L-alanine [extracellular space] ⇌ L-methionyl-L-alanine [periplasm] | several | - | - | -
L-methionyl-L-alanine transport via ABC system, periplasmatic | ATP [cytosol] + Water [cytosol] + L-methionyl-L-alanine [periplasm] → ADP [cytosol] + proton [cytosol] + L-methionyl-L-alanine [cytosol] + hydrogenphosphate [cytosol] | several | - | - | -
L-methionine-R-sulfoxide diffusion extracellular to periplasm | L-methionine-R-sulfoxide [extracellular space] ⇌ L-methionine-R-sulfoxide [periplasm] | several | - | - | -
L-methionine R-oxide transport via ABC system, periplasmatic | ATP [cytosol] + Water [cytosol] + L-methionine-R-sulfoxide [periplasm] → ADP [cytosol] + proton [cytosol] + L-methionine-R-sulfoxide [cytosol] + hydrogenphosphate [cytosol] | several | - | - | -
L-Methionine Sulfoxide diffusion extracellular to periplasm | L-Methionine Sulfoxide [extracellular space] ⇌ L-Methionine Sulfoxide [periplasm] | several | - | - | -
L-methionine S-oxide transport via ABC system, periplasmatic | ATP [cytosol] + Water [cytosol] + L-Methionine Sulfoxide [periplasm] → ADP [cytosol] + proton [cytosol] + L-Methionine Sulfoxide [cytosol] + hydrogenphosphate [cytosol] | several | - | - | -
D-Methionine diffusion extracellular to periplasm | D-Methionine [extracellular space] ⇌ D-Methionine [periplasm] | several | - | - | -
D-methionine transport via ABC system, periplasmatic | ATP [cytosol] + Water [cytosol] + D-Methionine [periplasm] → ADP [cytosol] + proton [cytosol] + D-Methionine [cytosol] + hydrogenphosphate [cytosol] | several | - | - | -
L-methionine diffusion extracellular to periplasm | L-methionine [extracellular space] ⇌ L-methionine [periplasm] | several | - | - | -
L-methionine transport via ABC system, periplasmatic | ATP [cytosol] + Water [cytosol] + L-methionine [periplasm] → ADP [cytosol] + proton [cytosol] + L-methionine [cytosol] + hydrogenphosphate [cytosol] | several | - | - | -
magnesium diffusion extracellular to periplasm | magnesium [extracellular space] ⇌ magnesium [periplasm] | several | - | - | -
magnesium transport via ABC system, periplasmatic | ATP [cytosol] + Water [cytosol] + magnesium [periplasm] → ADP [cytosol] + proton [cytosol] + magnesium [cytosol] + hydrogenphosphate [cytosol] | several | - | - | -
magnesium transport in/out via permease (no H+), periplasmatic | magnesium [cytosol] ⇌ magnesium [periplasm] | several | - | - | -
Misonidazole Glucuronide diffusion extracellular to periplasm | Misonidazole Glucuronide [extracellular space] ⇌ Misonidazole Glucuronide [periplasm] | several | - | - | -
Glucuronate transport in via proton symport Misonidazole Glucuronide, periplasmatic | proton [periplasm] + Misonidazole Glucuronide [periplasm] → proton [cytosol] + Misonidazole Glucuronide [cytosol] | several | - | - | -
beta-glucuronidase reaction product export Misonidazole, periplasmatic | Misonidazole [cytosol] → Misonidazole [periplasm] | several | - | - | -
Misonidazole diffusion extracellular to periplasm | Misonidazole [extracellular space] ⇌ Misonidazole [periplasm] | several | - | - | -
Menaquinone Secretion/ Uptake (Menaquinone 8), periplasmatic | Menaquinone 8 [cytosol] ⇌ Menaquinone 8 [periplasm] | several | - | - | -
Menaquinone 8 diffusion extracellular to periplasm | Menaquinone 8 [extracellular space] ⇌ Menaquinone 8 [periplasm] | several | - | - | -
Mn2+ diffusion extracellular to periplasm | Mn2+ [extracellular space] ⇌ Mn2+ [periplasm] | several | - | - | -
manganese transport via ABC system, periplasmatic | ATP [cytosol] + Water [cytosol] + Mn2+ [periplasm] → ADP [cytosol] + proton [cytosol] + Mn2+ [cytosol] + hydrogenphosphate [cytosol] | several | - | - | -
manganese transport in via proton symport, periplasmatic | proton [periplasm] + Mn2+ [periplasm] → proton [cytosol] + Mn2+ [cytosol] | several | - | - | -
D-Mannitol diffusion extracellular to periplasm | D-Mannitol [extracellular space] ⇌ D-Mannitol [periplasm] | several | - | - | -
mannitol transport via PEP:Pyr PTS, periplasmatic | D-Mannitol [periplasm] + Phosphoenolpyruvate [cytosol] → D-Mannitol 1-phosphate [cytosol] + Pyruvate [cytosol] | several | - | - | -